Cardiolipin Biosynthesis CL(14:1(11Z)/16:1(9Z)/16:1(11Z)/24:1(9Z)) (PW010164)

Organism: Saccharomyces cerevisiae S288C
Source: YMDB

Metabolites
Coenzyme A; Glycerol 3-phosphate; Pyrophosphate; LPA(16:0/0:0); Cytidine triphosphate; Palmityl-CoA; Dihydroxyacetone phosphate; Cytidine monophosphate; NADPH; NADP; hexadec-2-enoyl-CoA; palmitoyl-CoA; hydron; water; phosphate; PA(16:0/16:1(9Z)); CL(14:1(11Z)/16:1(9Z)/16:1(11Z)/24:1(9Z)); 1-MLCL(0:0/16:0/16:0/16:0); 2-MLCL(16:0/16:0/16:0/0:0); CDP-DG(14:1(11Z)/16:1(9Z)); CDP-DG(16:1(11Z)/24:1(9Z)); PA(14:1(11Z)/16:1(9Z)); PGP(14:1(11Z)/16:1(9Z)); PG(14:1(11Z)/16:1(9Z)); Glycerone phosphate